Nicotinate and nicotinamide metabolism in [Clostridium] sp. CAG:590 (metagenomic species pangenome msp_0499)
Subsystem of Gut microbiome atlas model msp_0499, a genome-scale metabolic model of [Clostridium] sp. CAG:590 (metagenomic species pangenome msp_0499). It holds 15 reactions.
The model file names no subsystems; reactions are grouped by the subsystem or pathway that their identifiers have in BiGG, VMH, KEGG or MetaCyc, so a group may be only a fragment of its pathway.

reaction | equation | compartment | EC | gene rule | PMID
rxn00077: ATP:NAD+ 2'-phosphotransferase | ATP + NAD -> NADP + ADP | cytosol | 2.7.1.23 | - | -
rxn00105: ATP:nicotinamide-nucleotide adenylyltransferase | ATP + Nicotinamide ribonucleotide <-> NAD + PPi | cytosol | 2.7.7.1, 2.7.7.18 | - | -
rxn00338: L-aspartate oxidase | O2 + L-Aspartate -> H2O2 + H+ + Iminoaspartate | cytosol | 1.4.3.16 | - | -
rxn02988: quinolinate synthase | Glycerone-phosphate + Iminoaspartate -> 2 H2O + Phosphate + H+ + Quinolinate | cytosol | 2.5.1.72 | - | -
rxn02402: Nicotinate-nucleotide:pyrophosphate phosphoribosyltransferase | CO2 + PPi + Nicotinate ribonucleotide <-> 2 H+ + PRPP + Quinolinate | cytosol | 2.4.2.19 | - | -
rxn01265: Nicotinate D-ribonucleotide:pyrophosphate phosphoribosyltransferase | PPi + Nicotinate ribonucleotide <-> H+ + PRPP + Niacin | cytosol | 2.4.2.11 | - | -
rxn01647: Nicotinate D-ribonucleoside:orthophosphate ribosyltransferase | Phosphate + Nicotinate D-ribonucleoside <-> Niacin + Ribose 1-phosphate | cytosol | 2.4.2.1 | - | -
rxn01646: N-Ribosylnicotinamide:orthophosphate ribosyltransferase | Phosphate + N-Ribosylnicotinamide <-> Nicotinamide + Ribose 1-phosphate | cytosol | 2.4.2.1 | - | -
rxn00938: Nicotinamide amidohydrolase | H2O + Nicotinamide -> NH3 + Niacin | cytosol | 3.5.1.19 | - | -
rxn01669: Nicotinamide-D-ribonucleotide amidohydrolase | H2O + Nicotinamide ribonucleotide -> NH3 + Nicotinate ribonucleotide | cytosol | 3.5.1.42 | - | -
rxn02155: ATP:nicotinamide-nucleotide adenylyltransferase | ATP + Nicotinate ribonucleotide <-> PPi + Deamido-NAD | cytosol | 2.7.7.1, 2.7.7.18 | - | -
rxn00190: Deamido-NAD+:L-glutamine amido-ligase (AMP-forming) | H2O + ATP + L-Glutamine + Deamido-NAD -> NAD + PPi + AMP + L-Glutamate | cytosol | 6.3.5.1 | - | -
rxn02400: Nicotinate D-ribonucleotide phosphohydrolase | H2O + Nicotinate ribonucleotide -> Phosphate + H+ + Nicotinate D-ribonucleoside | cytosol | 3.1.3.5 | - | -
rxn01670: Nicotinamide ribonucleotide phosphohydrolase | H2O + Nicotinamide ribonucleotide -> Phosphate + H+ + N-Ribosylnicotinamide | cytosol | 3.1.3.5 | - | -
rxn02202: 2,3-Dimethylmalate hydro-lyase | 2,3-Dimethylmalate <-> H2O + Dimethylmaleic acid | cytosol | 4.2.1.85 | - | -